Vitamins and Cofactor Biosynthesis in an organism or community that the file does not name
Subsystem of SRR9222316.asm1 (Gibbons-Lab/2021_microbiome_course_data), a genome-scale metabolic model of an organism or community that the file does not name. It holds 4 reactions and 1 gene.
The model file names no subsystems; reactions are grouped by the subsystem or pathway that their identifiers have in BiGG, VMH, KEGG or MetaCyc, so a group may be only a fragment of its pathway.

reaction | equation | compartment | EC | gene rule | PMID
ADCPS2: Adenosylcobinamide-phosphate synthase | Adenosyl-cobyric acid + D-1-Aminopropan-2-ol O-phosphate + ATP => Adenosyl cobinamide phosphate + ADP + H+ + Phosphate | cytosol | 6.3.1.10 | - | -
PPNCL: Phosphopantothenate-cysteine ligase | D-4'-Phosphopantothenate + CTP + L-Cysteine => N-((R)-4-Phosphopantothenoyl)-L-cysteine + CDP + H+ + Phosphate | cytosol | 6.3.2.5 | k141_76_39 | -
5HBZIDS2: 5-hydroxybenzimidazole synthase | 5-amino-1-(5-phospho-D-ribosyl)imidazole => 5-hydroxybenzimidazole + Formate + Ammonium + Phosphate | cytosol | - | - | -
5HBZIDMT: 5-hydroxybenzimidazole methyltransferase | 5-hydroxybenzimidazole + 2 S-Adenosyl-L-methionine + NADPH => 2 S-Adenosyl-L-homocysteine + 5,6-Dimethylbenzimidazole + H2O + H+ + NADP+ | cytosol | - | - | -